Glycine, serine, alanine, and threonine metabolism in Salmonella enterica subsp enterica serovar Agona str 69 H 06
Subsystem of AGORA2 Salmonella enterica subsp enterica serovar Agona str 69 H 06, a genome-scale metabolic model of Salmonella enterica subsp enterica serovar Agona str 69 H 06, version 2.01. It holds 20 reactions and 35 genes.

reaction | equation | compartment | EC | gene rule | PMID
aspartate kinase, irreversible | L-aspartate + ATP -> 4-Phospho-L-aspartate + ADP | cytosol | - | 1265633.3.1668.peg or 1265633.3.3288.peg or 1265633.3.3705.peg | -
aspartate-semialdehyde dehydrogenase | L-Aspartate 4-semialdehyde + NADP+ + phosphate <-> 4-Phospho-L-aspartate + H+ + NADPH | cytosol | 1.2.1.11 | 1265633.3.918_2.peg | -
Choline sulfate sulfohydrolase | Choline sulfate + H2O -> Choline + H+ + sulfate | cytosol | 3.1.6.6 | SA69_RS07795 | -
choline dehydrogenase | Choline + NAD+ -> betaine aldehyde + H+ + NADH | cytosol | 1.1.1.-, 1.1.1.1 | SA69_RS24830 or SA69_RS19240 or WP_000864936.1 or SA69_RS26805 or WP_000152567.1 | -
homoserine dehydrogenase (NADH) | L-homoserine + NAD+ <-> L-Aspartate 4-semialdehyde + H+ + NADH | cytosol | 1.1.1.3 | 1265633.3.3288_1.peg or 1265633.3.3705_1.peg | -
homoserine dehydrogenase (NADPH) | L-homoserine + NADP+ <-> L-Aspartate 4-semialdehyde + H+ + NADPH | cytosol | 1.1.1.3 | 1265633.3.3288.peg or 1265633.3.3705.peg | -
homoserine kinase | ATP + L-homoserine -> ADP + H+ + O-phosphonato-L-homoserine(2-) | cytosol | 2.7.1.39 | 1265633.3.3706_6.peg | -
Threonine Synthase | H2O + O-phosphonato-L-homoserine(2-) -> phosphate + L-threonine | cytosol | 4.2.3.1 | 1265633.3.3707.peg | -
Threonine aldolase | L-threonine -> Acetaldehyde + Glycine | cytosol | - | 1265633.3.2311.peg | -
glycine-cleavage complex | Glycine + H+ + Lipoylprotein -> S-Aminomethyldihydrolipoylprotein + CO2 | cytosol | 1.4.4.2 | SA69_RS07320 | -
glycine cleavage complex | S-Aminomethyldihydrolipoylprotein + 5,6,7,8-Tetrahydrofolate -> Dihydrolipolprotein + 5,10-Methylenetetrahydrofolate + Ammonium | cytosol | 2.1.2.10 | (SA69_RS07330 and SA69_RS07325) or (SA69_RS08235 or WP_001028589.1) | -
glycine-cleavage complex | Dihydrolipolprotein + NAD+ -> H+ + Lipoylprotein + NADH | cytosol | 1.8.1.4 | (SA69_RS07325 and SA69_RS07320) or unknown genes and SA69_RS07325) or WP_000972961.1 | -
Glycine Hydroxymethyltransferase, Reversible | L-serine + 5,6,7,8-Tetrahydrofolate <-> Glycine + H2O + 5,10-Methylenetetrahydrofolate | cytosol | 2.1.2.1 | 1265633.3.2919.peg | -
glycine C-acetyltransferase irreversible | Acetyl-CoA + Glycine -> L-2-amino-3-oxobutanoic acid + CoA | cytosol | - | 1265633.3.2069_4.peg | -
L-threonine dehydrogenase | NAD+ + L-threonine -> L-2-amino-3-oxobutanoic acid + H+ + NADH | cytosol | 1.1.1.103 | 1265633.3.2068.peg | -
L-Threonine Deaminase | L-threonine -> 2-Oxobutanoate + Ammonium | cytosol | 4.3.1.19 | 1265633.3.3394_3.peg or 1265633.3.3470_2.peg | -
O-carbamoyl-L-serine ammonia-lyase (decarboxylating; pyruvate-forming) | H2O + H+ + O-Carbamoyl-L-serine <-> CO2 + 2 Ammonium + Pyruvate | cytosol | - | WP_000626384.1 or WP_001518989.1 or WP_000624277.1 | -
Phosphoserine Transaminase | 3-phosphonatooxypyruvate(3-) + L-glutamate -> 2-Oxoglutarate + O-Phospho-L-serine | cytosol | 2.6.1.52 | 1265633.3.1202_2.peg | -
Phosphoserine Phosphatase (L-Serine) | H2O + O-Phospho-L-serine -> phosphate + L-serine | cytosol | 3.1.3.3 | 1265633.3.3681_4.peg or 1265633.3.3682_4.peg or 1265633.3.4153_4.peg | -
d_Serine deaminase | D-serine -> Ammonium + Pyruvate | cytosol | 4.3.1.18 | WP_000427987.1 or SA69_RS22630 | -

Genes: 1265633.3.918_2.peg, 1265633.3.1668.peg, 1265633.3.3288.peg, 1265633.3.3705.peg, SA69_RS24830, SA69_RS19240, WP_000864936.1, SA69_RS26805, WP_000152567.1, SA69_RS07795, SA69_RS07320, SA69_RS07330, SA69_RS07325, SA69_RS08235, WP_001028589.1, WP_000972961.1, 1265633.3.2919.peg, 1265633.3.2069_4.peg, 1265633.3.3288_1.peg, 1265633.3.3705_1.peg, 1265633.3.3706_6.peg, WP_000626384.1, WP_001518989.1, WP_000624277.1, 1265633.3.1202_2.peg, 1265633.3.3681_4.peg, 1265633.3.3682_4.peg, 1265633.3.4153_4.peg, WP_000427987.1, SA69_RS22630, 1265633.3.2311.peg, 1265633.3.2068.peg, 1265633.3.3394_3.peg, 1265633.3.3470_2.peg, 1265633.3.3707.peg